Pyruvate metabolism in Xanthomonas campestris pv. campestris str. ATCC 33913
Subsystem of KBase model GCF_000007145.1, a genome-scale metabolic model of Xanthomonas campestris pv. campestris str. ATCC 33913. It holds 11 reactions and 13 genes.
The model file names no subsystems; reactions are grouped by the subsystem or pathway that their identifiers have in BiGG, VMH, KEGG or MetaCyc, so a group may be only a fragment of its pathway.

reaction | equation | compartment | EC | gene rule | PMID
phosphate:oxaloacetate carboxy-lyase (adding phosphate;phosphoenolpyruvate-forming) | Phosphate + Oxaloacetate + H+ <=> H2O + CO2 + Phosphoenolpyruvate | cytosol | 4.1.1.31 | XCC0754 | -
(S)-lactaldehyde:NAD+ oxidoreductase | H2O + NAD + L-Lactaldehyde <=> NADH + 2 H+ + L-Lactate | cytosol | 1.2.1.-, 1.2.1.21, 1.2.1.22 | XCC1791 | -
(S)-Lactate:ferricytochrome-c 2-oxidoreductase | 2 Cytochrome c3+ + L-Lactate <=> Pyruvate + 2 H+ + 2 Cytochrome c2+ | cytosol | 1.1.2.3 | XCC0106 | -
(R)-Lactate:ferricytochrome-c 2-oxidoreductase | 2 Cytochrome c3+ + D-Lactate <=> Pyruvate + 2 H+ + 2 Cytochrome c2+ | cytosol | 1.1.2.4 | XCC0708 | -
ATP:pyruvate,water phosphotransferase | H2O + ATP + Pyruvate => Phosphate + AMP + Phosphoenolpyruvate + 3 H+ | cytosol | 2.7.9.2 | XCC2166 | -
(R)-Lactate:NAD+ oxidoreductase | NAD + D-Lactate <=> NADH + Pyruvate + H+ | cytosol | 1.1.1.28 | XCC0708 | -
Acetyl phosphate phosphohydrolase | H2O + Acetylphosphate => Phosphate + Acetate + H+ | cytosol | 3.6.1.7 | XCC0862 | -
(R)-S-Lactoylglutathione hydrolase | H2O + (R)-S-Lactoylglutathione => GSH + H+ + D-Lactate | cytosol | 3.1.2.6 | XCC0417 and XCC4027 and XCC0985 | -
(R)-S-Lactoylglutathione methylglyoxal-lyase (isomerizing) | (R)-S-Lactoylglutathione <=> GSH + 2-Oxopropanal | cytosol | 4.4.1.5 | XCC0575 and XCC0192 | -
acetyl-CoA:glyoxylate C-acetyltransferase (thioester-hydrolysing, carboxymethyl-forming) | H2O + Acetyl-CoA + Glyoxalate => CoA + H+ + L-Malate | cytosol | 2.3.3.9, 4.1.3.2 | XCC0237 | -
(S)-Malate:NADP+ oxidoreductase(oxaloacetate-decarboxylating) | NADP + L-Malate => NADPH + CO2 + Pyruvate | cytosol | 1.1.1.40 | XCC3345 | -

Genes: XCC0708, XCC2166, XCC0754, XCC0106, XCC1791, XCC0862, XCC3345, XCC0417, XCC4027, XCC0985, XCC0237, XCC0575, XCC0192